# Metabolic pathways - Cyanobacterium aponinum (part 4 of 7)
KEGG pathway can01100
Organism: Cyanobacterium aponinum (Prokaryotes > Bacteria > Cyanobacteriota > Cyanobacterium)
Projected from a reference pathway through KEGG orthologs, so not all of it need apply to this organism.

## Methionine salvage pathway (module M00034, partly present)
(1) L-Methionine <=> S-Adenosyl-L-methionine. Orthophosphate + Diphosphate + S-Adenosyl-L-methionine <=> ATP + L-Methionine + H2O (R00177, EC 2.5.1.6). Catalysed by S-adenosylmethionine synthetase: Cyan10605_3394.
(2) S-Adenosyl-L-methionine <=> S-Adenosylmethioninamine. Reaction R00178 (Cyan10605_1010), as in step 3 of module M00133.
(3) S-Adenosylmethioninamine <=> 5'-Methylthioadenosine. Reaction R01920 (Cyan10605_1694), as in step 4 of module M00133.
(4) 5'-Methylthioadenosine <=> 5-Methylthio-D-ribose. Reaction R01401. No gene is listed for this step.
(5) 5-Methylthio-D-ribose <=> S-Methyl-5-thio-D-ribose 1-phosphate. Reaction R04143. No gene is listed for this step.
Alternative to steps 4-5: 5'-Methylthioadenosine <=> S-Methyl-5-thio-D-ribose 1-phosphate. 5'-Methylthioadenosine + Orthophosphate <=> Adenine + S-Methyl-5-thio-D-ribose 1-phosphate (R01402, EC 2.4.2.28). Catalysed by 5'-methylthioadenosine phosphorylase: Cyan10605_0316; purine-nucleoside/S-methyl-5'-thioadenosine phosphorylase / adenosine deaminase: Cyan10605_1558.
(6) S-Methyl-5-thio-D-ribose 1-phosphate <=> S-Methyl-5-thio-D-ribulose 1-phosphate (R04420, EC 5.3.1.23). Catalysed by methylthioribose-1-phosphate isomerase: Cyan10605_2212.
(7) S-Methyl-5-thio-D-ribulose 1-phosphate <=> 2,3-Diketo-5-methylthiopentyl-1-phosphate. S-Methyl-5-thio-D-ribulose 1-phosphate <=> 2,3-Diketo-5-methylthiopentyl-1-phosphate + H2O (R07392, EC 4.2.1.109). Catalysed by methylthioribulose-1-phosphate dehydratase: Cyan10605_3363.
(8) 2,3-Diketo-5-methylthiopentyl-1-phosphate <=> 2-Hydroxy-3-keto-5-methylthiopentenyl-1-phosphate. Reaction R07393. No gene is listed for this step.
(9) 2-Hydroxy-3-keto-5-methylthiopentenyl-1-phosphate <=> 1,2-Dihydroxy-5-(methylthio)pent-1-en-3-one. Reaction R07394. No gene is listed for this step.
Alternative to steps 8-9: 2,3-Diketo-5-methylthiopentyl-1-phosphate <=> 1,2-Dihydroxy-5-(methylthio)pent-1-en-3-one. 2,3-Diketo-5-methylthiopentyl-1-phosphate + H2O <=> 1,2-Dihydroxy-5-(methylthio)pent-1-en-3-one + Orthophosphate (R07395, EC 3.1.3.77). Catalysed by enolase-phosphatase E1: Cyan10605_0188.
(10) 1,2-Dihydroxy-5-(methylthio)pent-1-en-3-one <=> 4-Methylthio-2-oxobutanoic acid. 1,2-Dihydroxy-5-(methylthio)pent-1-en-3-one + Oxygen <=> 4-Methylthio-2-oxobutanoic acid + Formate (R07364, EC 1.13.11.54). Catalysed by 1,2-dihydroxy-3-keto-5-methylthiopentene dioxygenase: Cyan10605_3364.
(11) 4-Methylthio-2-oxobutanoic acid => L-Methionine. Reaction R07396 or R12507. No gene is listed for this step.

## Cobalamin biosynthesis, cobyrinate a,c-diamide => cobalamin (module M00122, partly present)
(1) Cob(II)yrinate a,c diamide <=> Adenosyl cobyrinate a,c diamide. 2 ATP + 2 Cob(II)yrinate a,c diamide + [Reduced NADPH---hemoprotein reductase] <=> 2 Triphosphate + 2 Adenosyl cobyrinate a,c diamide + [Oxidized NADPH---hemoprotein reductase] (R12184, EC 2.5.1.17). Catalysed by cob(I)alamin adenosyltransferase: Cyan10605_0610.
(2) Adenosyl cobyrinate a,c diamide <=> Adenosyl cobyrinate hexaamide. Adenosyl cobyrinate a,c diamide + 4 L-Glutamine + 4 ATP + 4 H2O <=> Adenosyl cobyrinate hexaamide + 4 L-Glutamate + 4 Orthophosphate + 4 ADP (R05225, EC 6.3.5.10). Catalysed by adenosylcobyric acid synthase: Cyan10605_3298.
(3) Adenosyl cobyrinate hexaamide <=> Adenosyl cobinamide. ATP + Adenosyl cobyrinate hexaamide + (R)-1-Aminopropan-2-ol <=> ADP + Orthophosphate + Adenosyl cobinamide (R07302, EC 6.3.1.10). Catalysed by adenosylcobinamide-phosphate synthase: Cyan10605_1336.
(4) Adenosyl cobinamide <=> Adenosyl cobinamide phosphate. Adenosyl cobinamide + ATP <=> Adenosyl cobinamide phosphate + ADP (R05221, EC 2.7.1.156). Catalysed by adenosylcobinamide kinase / adenosylcobinamide-phosphate guanylyltransferase: Cyan10605_2213. Alternatively: Adenosyl cobinamide + GTP <=> Adenosyl cobinamide phosphate + GDP (R06558, EC 2.7.1.156). Catalysed by adenosylcobinamide kinase / adenosylcobinamide-phosphate guanylyltransferase: Cyan10605_2213.
Alternative to steps 3-4: Adenosyl cobyrinate hexaamide <=> Adenosyl cobinamide phosphate. Adenosyl cobyrinate hexaamide + D-1-Aminopropan-2-ol O-phosphate + ATP <=> Adenosyl cobinamide phosphate + ADP + Orthophosphate (R06529, EC 6.3.1.10). Catalysed by adenosylcobinamide-phosphate synthase: Cyan10605_1336.
(5) Adenosyl cobinamide phosphate <=> Adenosine-GDP-cobinamide. Adenosyl cobinamide phosphate + GTP <=> Adenosine-GDP-cobinamide + Diphosphate (R05222, EC 2.7.7.62). Catalysed by adenosylcobinamide kinase / adenosylcobinamide-phosphate guanylyltransferase: Cyan10605_2213.
(6) New starting compound: Dimethylbenzimidazole <=> N1-(5-Phospho-alpha-D-ribosyl)-5,6-dimethylbenzimidazole. Reaction R04148. No gene is listed for this step.
(7) N1-(5-Phospho-alpha-D-ribosyl)-5,6-dimethylbenzimidazole <=> alpha-Ribazole. Reaction R04594. No gene is listed for this step.
(8) Adenosine-GDP-cobinamide + alpha-Ribazole <=> Cobamide coenzyme. Cobamide coenzyme + GMP <=> Adenosine-GDP-cobinamide + alpha-Ribazole (R05223, EC 2.7.8.26). Catalysed by adenosylcobinamide-GDP ribazoletransferase: Cyan10605_2440.

## Reductive citrate cycle (Arnon-Buchanan cycle) (module M00173, partly present)
(1) Acetyl-CoA <=> Pyruvate. Reaction R01196 or R10866. No gene is listed for this step.
(2) Pyruvate <=> Phosphoenolpyruvate. ATP + Pyruvate + H2O <=> AMP + Phosphoenolpyruvate + Orthophosphate (R00199, EC 2.7.9.2). Catalysed by pyruvate, water dikinase: Cyan10605_2439, Cyan10605_3245.
(3) Phosphoenolpyruvate <=> Oxaloacetate. Orthophosphate + Oxaloacetate <=> H2O + Phosphoenolpyruvate + CO2 (R00345, EC 4.1.1.31). Catalysed by phosphoenolpyruvate carboxylase: Cyan10605_2593.
(4) Oxaloacetate <=> (S)-Malate. Reaction R00342. No gene is listed for this step.
(5) (S)-Malate <=> Fumarate. Reaction R01082 (Cyan10605_1183), as in step 9 of module M00009.
(6) Fumarate <=> Succinate. Reaction R02164 (Cyan10605_2763, Cyan10605_0761, Cyan10605_0341), as in step 8 of module M00009.
(7) Succinate <=> Succinyl-CoA. Reaction R00405 (Cyan10605_0749, Cyan10605_1126), as in step 7 of module M00009.
(8) Succinyl-CoA <=> 2-Oxoglutarate. Reaction R01197. No gene is listed for this step.
(9) 2-Oxoglutarate <=> Isocitrate. Reaction R00267 (Cyan10605_1881), as in step 3 of module M00010.
(10) Isocitrate <=> cis-Aconitate. Reaction R01900 (Cyan10605_1642), as in step 2 of module M00010.
(11) cis-Aconitate <=> Citrate. Reaction R01325 (Cyan10605_1642), as in step 2 of module M00010.
(12) Citrate <=> (3S)-Citryl-CoA. Reaction R01322. No gene is listed for this step.
(13) (3S)-Citryl-CoA <=> Oxaloacetate + Acetyl-CoA. Reaction R00354. No gene is listed for this step.

## Pimeloyl-ACP biosynthesis, BioC-BioH pathway, malonyl-ACP => pimeloyl-ACP (module M00572, partly present)
(1) Malonyl-[acyl-carrier protein] <=> Malonyl-[acp] methyl ester. Reaction R09543. No gene is listed for this step.
(2) Malonyl-[acp] methyl ester <=> 3-Ketoglutaryl-[acp] methyl ester. Malonyl-[acp] methyl ester + Malonyl-[acyl-carrier protein] <=> 3-Ketoglutaryl-[acp] methyl ester + CO2 + Acyl-carrier protein (R10115, EC 2.3.1.179). Catalysed by 3-oxoacyl-[acyl-carrier-protein] synthase II: Cyan10605_0798, Cyan10605_0961.
(3) 3-Ketoglutaryl-[acp] methyl ester <=> 3-Hydroxyglutaryl-[acp] methyl ester. 3-Ketoglutaryl-[acp] methyl ester + NADPH + H+ <=> 3-Hydroxyglutaryl-[acp] methyl ester + NADP+ (R10116, EC 1.1.1.100). Catalysed by 3-oxoacyl-[acyl-carrier protein] reductase: Cyan10605_1563.
(4) 3-Hydroxyglutaryl-[acp] methyl ester <=> Enoylglutaryl-[acp] methyl ester. 3-Hydroxyglutaryl-[acp] methyl ester <=> Enoylglutaryl-[acp] methyl ester + H2O (R10117, EC 4.2.1.59). Catalysed by 3-hydroxyacyl-[acyl-carrier-protein] dehydratase: Cyan10605_0731.
(5) Enoylglutaryl-[acp] methyl ester <=> Glutaryl-[acp] methyl ester. Enoylglutaryl-[acp] methyl ester + NADPH + H+ <=> Glutaryl-[acp] methyl ester + NADP+ (R10118, EC 1.3.1.10). Catalysed by enoyl-[acyl-carrier protein] reductase I: Cyan10605_0097.
(6) Glutaryl-[acp] methyl ester <=> 3-Ketopimeloyl-[acp] methyl ester. Glutaryl-[acp] methyl ester + Malonyl-[acyl-carrier protein] <=> 3-Ketopimeloyl-[acp] methyl ester + CO2 + Acyl-carrier protein (R10119, EC 2.3.1.179). Catalysed by 3-oxoacyl-[acyl-carrier-protein] synthase II: Cyan10605_0798, Cyan10605_0961.
(7) 3-Ketopimeloyl-[acp] methyl ester <=> 3-Hydroxypimeloyl-[acp] methyl ester. 3-Ketopimeloyl-[acp] methyl ester + NADPH + H+ <=> 3-Hydroxypimeloyl-[acp] methyl ester + NADP+ (R10120, EC 1.1.1.100). Catalysed by 3-oxoacyl-[acyl-carrier protein] reductase: Cyan10605_1563.
(8) 3-Hydroxypimeloyl-[acp] methyl ester <=> Enoylpimeloyl-[acp] methyl ester. 3-Hydroxypimeloyl-[acp] methyl ester <=> Enoylpimeloyl-[acp] methyl ester + H2O (R10121, EC 4.2.1.59). Catalysed by 3-hydroxyacyl-[acyl-carrier-protein] dehydratase: Cyan10605_0731.
(9) Enoylpimeloyl-[acp] methyl ester <=> Pimeloyl-[acyl-carrier protein] methyl ester. Enoylpimeloyl-[acp] methyl ester + NADPH + H+ <=> Pimeloyl-[acyl-carrier protein] methyl ester + NADP+ (R10122, EC 1.3.1.10). Catalysed by enoyl-[acyl-carrier protein] reductase I: Cyan10605_0097.
(10) Pimeloyl-[acyl-carrier protein] methyl ester <=> Pimeloyl-[acyl-carrier protein]. Reaction R09725. No gene is listed for this step.

## Shikimate pathway, phosphoenolpyruvate + erythrose-4P => chorismate (module M00022, partly present)
(1) Phosphoenolpyruvate + D-Erythrose 4-phosphate <=> 2-Dehydro-3-deoxy-D-arabino-heptonate 7-phosphate. Phosphoenolpyruvate + D-Erythrose 4-phosphate + H2O <=> 2-Dehydro-3-deoxy-D-arabino-heptonate 7-phosphate + Orthophosphate (R01826, EC 2.5.1.54). Catalysed by 3-deoxy-7-phosphoheptulonate synthase: Cyan10605_2512.
(2) 2-Dehydro-3-deoxy-D-arabino-heptonate 7-phosphate <=> 3-Dehydroquinate. 2-Dehydro-3-deoxy-D-arabino-heptonate 7-phosphate <=> 3-Dehydroquinate + Orthophosphate (R03083, EC 4.2.3.4). Catalysed by 3-dehydroquinate synthase: Cyan10605_1573.
(3) 3-Dehydroquinate <=> 3-Dehydroshikimate. 3-Dehydroquinate <=> 3-Dehydroshikimate + H2O (R03084, EC 4.2.1.10). Catalysed by 3-dehydroquinate dehydratase II: Cyan10605_2190.
(4) 3-Dehydroshikimate <=> Shikimate. Reaction R02413. No gene is listed for this step.
(5) Shikimate <=> Shikimate 3-phosphate. ATP + Shikimate <=> ADP + Shikimate 3-phosphate (R02412, EC 2.7.1.71). Catalysed by shikimate kinase: Cyan10605_1620.
(6) Shikimate 3-phosphate <=> 5-O-(1-Carboxyvinyl)-3-phosphoshikimate. Phosphoenolpyruvate + Shikimate 3-phosphate <=> Orthophosphate + 5-O-(1-Carboxyvinyl)-3-phosphoshikimate (R03460, EC 2.5.1.19). Catalysed by 3-phosphoshikimate 1-carboxyvinyltransferase: Cyan10605_3432.
(7) 5-O-(1-Carboxyvinyl)-3-phosphoshikimate <=> Chorismate. 5-O-(1-Carboxyvinyl)-3-phosphoshikimate <=> Chorismate + Orthophosphate (R01714, EC 4.2.3.5). Catalysed by chorismate synthase: Cyan10605_2524.

## De novo pyrimidine biosynthesis, glutamine (+ PRPP) => UMP (module M00051, partly present)
(1) L-Glutamine <=> Carbamoyl phosphate. Reaction R00575 (Cyan10605_0080, Cyan10605_0981), as in step 2 of module M00978.
(2) Carbamoyl phosphate <=> N-Carbamoyl-L-aspartate. Carbamoyl phosphate + L-Aspartate <=> Orthophosphate + N-Carbamoyl-L-aspartate (R01397, EC 2.1.3.2). Catalysed by aspartate carbamoyltransferase catalytic subunit: Cyan10605_2096.
(3) N-Carbamoyl-L-aspartate <=> (S)-Dihydroorotate. (S)-Dihydroorotate + H2O <=> N-Carbamoyl-L-aspartate (R01993, EC 3.5.2.3). Catalysed by dihydroorotase: Cyan10605_0553, Cyan10605_2970.
(4) (S)-Dihydroorotate <=> Orotate. (S)-Dihydroorotate + Quinone <=> Orotate + Hydroquinone (R01868, EC 1.3.5.2). Catalysed by dihydroorotate dehydrogenase: Cyan10605_1335.
(5) Orotate + 5-Phospho-alpha-D-ribose 1-diphosphate <=> Orotidine 5'-phosphate. Orotidine 5'-phosphate + Diphosphate <=> Orotate + 5-Phospho-alpha-D-ribose 1-diphosphate (R01870, EC 2.4.2.10). Catalysed by orotate phosphoribosyltransferase: Cyan10605_0032.
(6) Orotidine 5'-phosphate <=> UMP. Orotidine 5'-phosphate <=> UMP + CO2 (R00965, EC 4.1.1.23). Catalysed by orotidine-5'-phosphate decarboxylase: Cyan10605_0725.

## Pyrimidine deoxyribonucleotide biosynthesis, UDP => dTTP (module M00938, partly present)
(1) UDP <=> dUDP. Reaction R02018 (Cyan10605_0443, Cyan10605_2287), as in step 7 of module M00053.
(2) dUDP <=> dUTP. Reaction R02331 (Cyan10605_2080), as in step 8 of module M00053.
(3) dUTP <=> dUMP. Reaction R02100. No gene is listed for this step.
(4) dUMP <=> dTMP. 5,10-Methylenetetrahydrofolate + dUMP + NADPH + H+ <=> Tetrahydrofolate + dTMP + NADP+ (R06613, EC 2.1.1.148). Catalysed by thymidylate synthase (FAD): Cyan10605_1656.
(5) dTMP <=> dTDP. ATP + dTMP <=> ADP + dTDP (R02094, EC 2.7.4.9). Catalysed by dTMP kinase: Cyan10605_2421.
(6) dTDP <=> dTTP. ATP + dTDP <=> ADP + dTTP (R02093, EC 2.7.4.6). Catalysed by nucleoside-diphosphate kinase: Cyan10605_2080.

## Thiamine biosynthesis, prokaryotes, AIR (+ DXP/glycine) => TMP/TPP (module M00895, partly present)
(1) Sulfur-carrier protein <=> Adenylyl-[sulfur-carrier protein]. Reaction R07459. No gene is listed for this step.
(2) Adenylyl-[sulfur-carrier protein] <=> Thiocarboxy-[sulfur-carrier protein]. Reaction R07461. No gene is listed for this step.
(3) New starting compound: Glycine <=> Iminoglycine. Glycine + Oxygen <=> Iminoglycine + Hydrogen peroxide (R07463, EC 1.4.3.19). Catalysed by glycine oxidase: Cyan10605_1745.
(4) 1-Deoxy-D-xylulose 5-phosphate + Iminoglycine + Thiocarboxy-[sulfur-carrier protein] <=> 2-[(2R,5Z)-2-Carboxy-4-methylthiazol-5(2H)-ylidene]ethyl phosphate. 1-Deoxy-D-xylulose 5-phosphate + Iminoglycine + Thiocarboxy-[sulfur-carrier protein] <=> 2-[(2R,5Z)-2-Carboxy-4-methylthiazol-5(2H)-ylidene]ethyl phosphate + Sulfur-carrier protein + 2 H2O (R10247, EC 2.8.1.10). Catalysed by thiazole synthase: Cyan10605_0222.
(5) 2-[(2R,5Z)-2-Carboxy-4-methylthiazol-5(2H)-ylidene]ethyl phosphate <=> 2-(2-Carboxy-4-methylthiazol-5-yl)ethyl phosphate. Reaction R09977. No gene is listed for this step.
(6) New starting compound: Aminoimidazole ribotide <=> 4-Amino-2-methyl-5-(phosphooxymethyl)pyrimidine. Aminoimidazole ribotide + S-Adenosyl-L-methionine <=> 4-Amino-2-methyl-5-(phosphooxymethyl)pyrimidine + 5'-Deoxyadenosine + L-Methionine + Formate + CO (R03472, EC 4.1.99.17). Catalysed by phosphomethylpyrimidine synthase: Cyan10605_0272.
(7) 4-Amino-2-methyl-5-(phosphooxymethyl)pyrimidine <=> 4-Amino-5-hydroxymethyl-2-methylpyrimidine diphosphate. Reaction R04509. No gene is listed for this step.
(8) 4-Amino-5-hydroxymethyl-2-methylpyrimidine diphosphate + 2-(2-Carboxy-4-methylthiazol-5-yl)ethyl phosphate <=> Thiamin monophosphate. 4-Amino-5-hydroxymethyl-2-methylpyrimidine diphosphate + 2-(2-Carboxy-4-methylthiazol-5-yl)ethyl phosphate <=> Thiamin monophosphate + Diphosphate + CO2 (R10712, EC 2.5.1.3). Catalysed by thiamine-phosphate pyrophosphorylase: Cyan10605_2059.
(9) Thiamin monophosphate <=> Thiamin diphosphate. ATP + Thiamin monophosphate <=> ADP + Thiamin diphosphate (R00617, EC 2.7.4.16). Catalysed by thiamine-monophosphate kinase: Cyan10605_0615.

## Pantothenate biosynthesis, valine/L-aspartate => pantothenate (module M00119, partly present)
(1) L-Valine <=> 3-Methyl-2-oxobutanoic acid. Reaction R01214 (Cyan10605_1258), as in step 5 of module M00019.
(2) 3-Methyl-2-oxobutanoic acid <=> 2-Dehydropantoate. 5,10-Methylenetetrahydrofolate + 3-Methyl-2-oxobutanoic acid + H2O <=> Tetrahydrofolate + 2-Dehydropantoate (R01226, EC 2.1.2.11). Catalysed by 3-methyl-2-oxobutanoate hydroxymethyltransferase: Cyan10605_2279.
(3) 2-Dehydropantoate <=> (R)-Pantoate. Reaction R02472. No gene is listed for this step.
(4) New starting compound: L-Aspartate <=> beta-Alanine. L-Aspartate <=> beta-Alanine + CO2 (R00489, EC 4.1.1.11, 4.1.1.15). Catalysed by aspartate 1-decarboxylase: Cyan10605_1396; glutamate decarboxylase: Cyan10605_0221.
(5) (R)-Pantoate + beta-Alanine <=> Pantothenate. ATP + (R)-Pantoate + beta-Alanine <=> AMP + Diphosphate + Pantothenate (R02473, EC 6.3.2.1). Catalysed by pantoate ligase / CMP/dCMP kinase: Cyan10605_1753.

## Adenine ribonucleotide degradation, AMP => Urate (module M00958, partly present)
(1) AMP <=> IMP. Reaction R00181. No gene is listed for this step.
(2) IMP <=> Inosine. IMP + H2O <=> Inosine + Orthophosphate (R01126, EC 3.1.3.5). Catalysed by 5'/3'-nucleotidase: Cyan10605_1345, Cyan10605_3403.
(3) From the substrate of step 1: AMP <=> Adenosine. AMP + H2O <=> Adenosine + Orthophosphate (R00183, EC 3.1.3.5). Catalysed by 5'/3'-nucleotidase: Cyan10605_1345, Cyan10605_3403.
(4) Adenosine <=> Inosine. Adenosine + H2O <=> Inosine + Ammonia (R01560, EC 3.5.4.4). Catalysed by purine-nucleoside/S-methyl-5'-thioadenosine phosphorylase / adenosine deaminase: Cyan10605_1558.
(5) Inosine <=> Hypoxanthine. Inosine + Orthophosphate <=> Hypoxanthine + alpha-D-Ribose 1-phosphate (R01863, EC 2.4.2.1). Catalysed by purine-nucleoside/S-methyl-5'-thioadenosine phosphorylase / adenosine deaminase: Cyan10605_1558.
(6) Hypoxanthine <=> Xanthine. Reaction R01768 or R01769. No gene is listed for this step.
(7) Xanthine <=> Urate. Reaction R02103 or R02107. No gene is listed for this step.

## Phenylalanine biosynthesis, chorismate => phenylpyruvate => phenylalanine (module M00024, partly present)
(1) Chorismate <=> Prephenate (R01715, EC 5.4.99.5). Catalysed by chorismate mutase: Cyan10605_0706.
(2) Prephenate <=> Phenylpyruvate. Prephenate <=> Phenylpyruvate + H2O + CO2 (R01373, EC 4.2.1.51). Catalysed by prephenate dehydratase: Cyan10605_1348.
(3) Phenylpyruvate <=> L-Phenylalanine. L-Phenylalanine + 2-Oxoglutarate <=> Phenylpyruvate + L-Glutamate (R00694, EC 2.6.1.1, 2.6.1.9). Catalysed by aspartate aminotransferase: Cyan10605_2267; histidinol-phosphate aminotransferase: Cyan10605_0895.

## GABA (gamma-Aminobutyrate) shunt (module M00027, partly present)
(1) L-Glutamate <=> 4-Aminobutanoate. L-Glutamate <=> 4-Aminobutanoate + CO2 (R00261, EC 4.1.1.15). Catalysed by glutamate decarboxylase: Cyan10605_0221.
(2) 4-Aminobutanoate <=> Succinate semialdehyde. Reaction R01648 or R10178. No gene is listed for this step.
(3) Succinate semialdehyde <=> Succinate. Succinate semialdehyde + NAD+ + H2O <=> Succinate + NADH + H+ (R00713, EC 1.2.1.16). Catalysed by succinate-semialdehyde dehydrogenase / glutarate-semialdehyde dehydrogenase: Cyan10605_2411. Alternatively: Succinate semialdehyde + NADP+ + H2O <=> Succinate + NADPH + H+ (R00714, EC 1.2.1.16, 1.2.1.79). Catalysed by succinate-semialdehyde dehydrogenase / glutarate-semialdehyde dehydrogenase: Cyan10605_2411.

## Methionine degradation (module M00035, partly present)
(1) L-Methionine <=> S-Adenosyl-L-methionine. Reaction R00177 (Cyan10605_3394), as in step 1 of module M00034.
(2) S-Adenosyl-L-methionine <=> S-Adenosyl-L-homocysteine. S-Adenosyl-L-methionine + DNA cytosine <=> S-Adenosyl-L-homocysteine + 5-Methylcytosine in DNA (R04858, EC 2.1.1.37). Catalysed by DNA (cytosine-5)-methyltransferase 1: Cyan10605_2107, Cyan10605_2125, Cyan10605_2460, Cyan10605_3013, Cyan10605_3014.
(3) S-Adenosyl-L-homocysteine <=> L-Homocysteine. S-Adenosyl-L-homocysteine + H2O <=> Adenosine + L-Homocysteine (R00192, EC 3.13.2.1). Catalysed by adenosylhomocysteinase: Cyan10605_2324.
(4) L-Serine + L-Homocysteine <=> L-Cystathionine. Reaction R01290. No gene is listed for this step.

## C1-unit interconversion, prokaryotes (module M00140, partly present)
(1) Tetrahydrofolate <=> 5,10-Methylenetetrahydrofolate. 5,10-Methylenetetrahydrofolate + Glycine + H2O <=> Tetrahydrofolate + L-Serine (R00945, EC 2.1.2.1). Catalysed by glycine hydroxymethyltransferase: Cyan10605_3185.
(2) 5,10-Methylenetetrahydrofolate <=> 5,10-Methenyltetrahydrofolate. 5,10-Methylenetetrahydrofolate + NADP+ <=> 5,10-Methenyltetrahydrofolate + NADPH (R01220, EC 1.5.1.5). Catalysed by methylenetetrahydrofolate dehydrogenase (NADP+) / methenyltetrahydrofolate cyclohydrolase: Cyan10605_1232.
(3) 5,10-Methenyltetrahydrofolate <=> 10-Formyltetrahydrofolate. 5,10-Methenyltetrahydrofolate + H2O <=> 10-Formyltetrahydrofolate + H+ (R01655, EC 3.5.4.9). Catalysed by methylenetetrahydrofolate dehydrogenase (NADP+) / methenyltetrahydrofolate cyclohydrolase: Cyan10605_1232.
(4) 10-Formyltetrahydrofolate <=> Tetrahydrofolate. Reaction R00943. No gene is listed for this step.

## Isoleucine biosynthesis, pyruvate => 2-oxobutanoate (module M00535, partly present)
(1) Pyruvate <=> (R)-2-Methylmalate. Reaction R07399. No gene is listed for this step.
(2) (R)-2-Methylmalate <=> 2-Methylmaleate. (R)-2-Methylmalate <=> 2-Methylmaleate + H2O (R03896, EC 4.2.1.35). Catalysed by 3-isopropylmalate/(R)-2-methylmalate dehydratase large subunit: Cyan10605_2935; 3-isopropylmalate/(R)-2-methylmalate dehydratase small subunit: Cyan10605_2263.
(3) 2-Methylmaleate <=> D-erythro-3-Methylmalate. 2-Methylmaleate + H2O <=> D-erythro-3-Methylmalate (R03898, EC 4.2.1.35). Catalysed by 3-isopropylmalate/(R)-2-methylmalate dehydratase large subunit: Cyan10605_2935; 3-isopropylmalate/(R)-2-methylmalate dehydratase small subunit: Cyan10605_2263.
(4) D-erythro-3-Methylmalate <=> 2-Oxobutanoate. 2-Oxobutanoate + CO2 + NADH + H+ <=> D-erythro-3-Methylmalate + NAD+ (R00994, EC 1.1.1.85). Catalysed by 3-isopropylmalate dehydrogenase: Cyan10605_2610.

## Guanine ribonucleotide degradation, GMP => Urate (module M00959, partly present)
(1) GMP <=> Guanosine. GMP + H2O <=> Guanosine + Orthophosphate (R01227, EC 3.1.3.5). Catalysed by 5'/3'-nucleotidase: Cyan10605_1345, Cyan10605_3403.
(2) Guanosine <=> Guanine. Guanosine + Orthophosphate <=> Guanine + alpha-D-Ribose 1-phosphate (R02147, EC 2.4.2.1). Catalysed by purine-nucleoside/S-methyl-5'-thioadenosine phosphorylase / adenosine deaminase: Cyan10605_1558.
(3) Guanine <=> Xanthine. Guanine + H2O <=> Xanthine + Ammonia (R01676, EC 3.5.4.3). Catalysed by guanine deaminase: Cyan10605_3212.
(4) Xanthine <=> Urate. Reaction R02103 or R02107. No gene is listed for this step.

## GABA biosynthesis, eukaryotes, putrescine => GABA (module M00135, partly present)
(1) Putrescine <=> N-Acetylputrescine. Reaction R01156. No gene is listed for this step.
(2) N-Acetylputrescine <=> N4-Acetylaminobutanal. N-Acetylputrescine + H2O + Oxygen <=> N4-Acetylaminobutanal + Ammonia + Hydrogen peroxide (R04025, EC 1.4.3.4). Catalysed by monoamine oxidase: Cyan10605_0379.
(3) N4-Acetylaminobutanal <=> 4-Acetamidobutanoate. N4-Acetylaminobutanal + NAD+ + H2O <=> 4-Acetamidobutanoate + NADH + H+ (R05050, EC 1.2.1.3). Catalysed by aldehyde dehydrogenase (NAD+): Cyan10605_2307.
(4) 4-Acetamidobutanoate <=> 4-Aminobutanoate. Reaction R01987. No gene is listed for this step.

## Acylglycerol degradation (module M00098, partly present)
(1) Triacylglycerol <=> 1,2-Diacyl-sn-glycerol. Triacylglycerol + H2O <=> 1,2-Diacyl-sn-glycerol + Fatty acid (R02250, EC 3.1.1.3). Catalysed by triacylglycerol lipase: Cyan10605_1748.
(2) 1,2-Diacyl-sn-glycerol <=> 1-Acylglycerol. 1,2-Diacyl-sn-glycerol + H2O <=> 1-Acylglycerol + Fatty acid (R02687, EC 3.1.1.3). Catalysed by triacylglycerol lipase: Cyan10605_1748.
(3) 1-Acylglycerol <=> Glycerol. Reaction R01351. No gene is listed for this step.

## Triacylglycerol biosynthesis (module M00089, partly present)
(1) sn-Glycerol 3-phosphate <=> 1-Acyl-sn-glycerol 3-phosphate. Reaction R00851. No gene is listed for this step.
(2) 1-Acyl-sn-glycerol 3-phosphate <=> Phosphatidate. Phosphatidate + CoA <=> 1-Acyl-sn-glycerol 3-phosphate + Acyl-CoA (R02241, EC 2.3.1.51). Catalysed by 1-acyl-sn-glycerol-3-phosphate acyltransferase: Cyan10605_0371.
(3) Phosphatidate <=> 1,2-Diacyl-sn-glycerol. Reaction R02239. No gene is listed for this step.
(4) 1,2-Diacyl-sn-glycerol <=> Triacylglycerol. Triacylglycerol + CoA <=> 1,2-Diacyl-sn-glycerol + Acyl-CoA (R02251, EC 2.3.1.20). Catalysed by diacylglycerol/phytol O-acyltransferase: Cyan10605_2185.

## Glycogen degradation, glycogen => glucose-6P (module M00855, partly present)
(1) Starch <=> D-Glucose 1-phosphate. Starch + Orthophosphate <=> Amylose + D-Glucose 1-phosphate (R02111, EC 2.4.1.1). Catalysed by glycogen phosphorylase: Cyan10605_0430, Cyan10605_2453; 4-alpha-glucanotransferase: Cyan10605_2270.
(2) D-Glucose 1-phosphate <=> D-Glucose 6-phosphate (R08639, EC 5.4.2.2). Catalysed by phosphoglucomutase: Cyan10605_2652.

## Further reactions
trans,trans-Farnesyl diphosphate <=> Presqualene diphosphate. 2 trans,trans-Farnesyl diphosphate <=> Diphosphate + Presqualene diphosphate (R00702, EC 2.5.1.21). Catalysed by farnesyl-diphosphate farnesyltransferase: Cyan10605_1983.
Presqualene diphosphate <=> Squalene. Presqualene diphosphate + NADPH + H+ <=> Diphosphate + Squalene + NADP+ (R02872, EC 2.5.1.21). Catalysed by farnesyl-diphosphate farnesyltransferase: Cyan10605_1983.
Acetaldehyde <=> Acetyl-CoA. Acetaldehyde + CoA + NAD+ <=> Acetyl-CoA + NADH + H+ (R00228, EC 1.2.1.10). Catalysed by acetaldehyde dehydrogenase / alcohol dehydrogenase: Cyan10605_3354.
2-Oxoglutarate <=> L-Glutamate. L-Glutamate + NADP+ + H2O <=> 2-Oxoglutarate + Ammonia + NADPH + H+ (R00248, EC 1.4.1.13, 1.4.1.4). Catalysed by glutamate dehydrogenase (NADP+): Cyan10605_1088; glutamate synthase (NADPH) small chain: Cyan10605_2778.
2-Methyl-6-phytylquinol <=> 2,3-Dimethyl-5-phytylquinol. 2-Methyl-6-phytylquinol + S-Adenosyl-L-methionine <=> 2,3-Dimethyl-5-phytylquinol + S-Adenosyl-L-homocysteine (R07501, EC 2.1.1.295). Catalysed by MPBQ/MSBQ methyltransferase: Cyan10605_1399.
6-Geranylgeranyl-2-methylbenzene-1,4-diol <=> 6-Geranylgeranyl-2,3-dimethylbenzene-1,4-diol. S-Adenosyl-L-methionine + 6-Geranylgeranyl-2-methylbenzene-1,4-diol <=> S-Adenosyl-L-homocysteine + 6-Geranylgeranyl-2,3-dimethylbenzene-1,4-diol (R10710, EC 2.1.1.295). Catalysed by MPBQ/MSBQ methyltransferase: Cyan10605_1399.
(5S,6S)-6-Amino-5-hydroxycyclohexa-1,3-diene-1-carboxylate <=> (1R,6S)-6-Amino-5-oxocyclohex-2-ene-1-carboxylate (R09707, EC 5.3.3.17). Catalysed by trans-2,3-dihydro-3-hydroxyanthranilate isomerase: Cyan10605_1098.
5-Oxopentanoate <=> Glutarate. 5-Oxopentanoate + NAD+ + H2O <=> Glutarate + NADH + H+ (R02401, EC 1.2.1.20). Catalysed by succinate-semialdehyde dehydrogenase / glutarate-semialdehyde dehydrogenase: Cyan10605_2411.
(S)-2-Hydroxyglutarate <=> 2-Oxoglutarate. (S)-2-Hydroxyglutarate + Quinone <=> 2-Oxoglutarate + Hydroquinone (R12217, EC 1.1.5.13). Catalysed by (S)-2-hydroxyglutarate dehydrogenase: Cyan10605_2235.
UDP-N-acetyl-alpha-D-glucosamine <=> UDP-3-O-(3-hydroxytetradecanoyl)-N-acetylglucosamine. (3R)-3-Hydroxytetradecanoyl-[acyl-carrier protein] + UDP-N-acetyl-alpha-D-glucosamine <=> Acyl-carrier protein + UDP-3-O-(3-hydroxytetradecanoyl)-N-acetylglucosamine (R04567, EC 2.3.1.129). Catalysed by UDP-N-acetylglucosamine acyltransferase: Cyan10605_0730.
UDP-3-O-(3-hydroxytetradecanoyl)-N-acetylglucosamine <=> UDP-3-O-(3-hydroxytetradecanoyl)-D-glucosamine. UDP-3-O-(3-hydroxytetradecanoyl)-N-acetylglucosamine + H2O <=> UDP-3-O-(3-hydroxytetradecanoyl)-D-glucosamine + Acetate (R04587, EC 3.5.1.108). Catalysed by UDP-3-O-[3-hydroxymyristoyl] N-acetylglucosamine deacetylase: Cyan10605_0789.
UDP-3-O-(3-hydroxytetradecanoyl)-D-glucosamine <=> UDP-2,3-bis(3-hydroxytetradecanoyl)glucosamine. UDP-3-O-(3-hydroxytetradecanoyl)-D-glucosamine + (3R)-3-Hydroxytetradecanoyl-[acyl-carrier protein] <=> UDP-2,3-bis(3-hydroxytetradecanoyl)glucosamine + Acyl-carrier protein (R04550, EC 2.3.1.191). Catalysed by UDP-3-O-[3-hydroxymyristoyl] glucosamine N-acyltransferase: Cyan10605_3414.
UDP-2,3-bis(3-hydroxytetradecanoyl)glucosamine + Lipid X <=> Lipid A disaccharide. UDP-2,3-bis(3-hydroxytetradecanoyl)glucosamine + Lipid X <=> UDP + Lipid A disaccharide (R04606, EC 2.4.1.182). Catalysed by lipid-A-disaccharide synthase: Cyan10605_2780.
D-Ribulose 1,5-bisphosphate <=> 2-Phosphoglycolate + 3-Phospho-D-glycerate. D-Ribulose 1,5-bisphosphate + Oxygen <=> 3-Phospho-D-glycerate + 2-Phosphoglycolate (R03140, EC 4.1.1.39). Catalysed by ribulose-bisphosphate carboxylase large chain: Cyan10605_0644; ribulose-bisphosphate carboxylase small chain: Cyan10605_0642.
2-Phosphoglycolate <=> Glycolate. 2-Phosphoglycolate + H2O <=> Glycolate + Orthophosphate (R01334, EC 3.1.3.18). Catalysed by phosphoglycolate phosphatase: Cyan10605_1264, Cyan10605_1616.
Glycolate + Oxygen <=> Glyoxylate + Hydrogen peroxide (R00475, EC 1.1.3.15). Catalysed by glycolate dehydrogenase FAD-linked subunit: Cyan10605_1278; glycolate dehydrogenase FAD-binding subunit: Cyan10605_0015; glycolate dehydrogenase iron-sulfur subunit: Cyan10605_3405.
D-Glycerate <=> 3-Phospho-D-glycerate. ATP + D-Glycerate <=> ADP + 3-Phospho-D-glycerate (R01514, EC 2.7.1.31). Catalysed by D-glycerate 3-kinase: Cyan10605_0699.
